Propanoate metabolism in Escherichia coli LCT EC52
Subsystem of AGORA2 Escherichia coli LCT EC52, a genome-scale metabolic model of Escherichia coli LCT EC52, version 2.01. It holds 16 reactions and 31 genes.

reaction | equation | compartment | EC | gene rule | PMID
2-Hydroxybutyrate:NAD+ Oxidoreductase | 2-Hydroxybutyrate + NAD+ <-> 2-Oxobutanoate + H+ + NADH | cytosol | 1.1.1.27 | D833_RS0108880 | -
2-Oxobutanoate formate lyase | 2-Oxobutanoate + CoA -> Formate + Propanoyl-CoA | cytosol | 2.3.1.54 | (D833_RS0115690 or D833_RS0110800 or D833_RS0106415) or D833_RS0106415 | -
2-Methylcitrate Synthase | H2O + Oxaloacetate + Propanoyl-CoA -> 2-methylcitrate(3-) + CoA + H+ | cytosol | 2.3.3.5 | (WP_001285915.1 or D833_RS0113590) or D833_RS0111095 | -
2-methylcitrate dehydratase | 2-methylcitrate(3-) -> (Z)-but-2-ene-1,2,3-tricarboxylate + H2O | cytosol | 4.2.1.79 | D833_RS0113595 or WP_001275885.1 | -
2-methylisocitrate dehydratase | (Z)-but-2-ene-1,2,3-tricarboxylate + H2O -> (2S,3R)-3-hydroxybutane-1,2,3-tricarboxylate | cytosol | 4.2.1.99 | - | -
methylisocitrate lyase | (2S,3R)-3-hydroxybutane-1,2,3-tricarboxylate <-> Pyruvate + Succinate | cytosol | 4.1.3.30 | D833_RS0113585 or WP_000052186.1 | -
Malonyl CoA pyruvate carboxytransferase | Malonyl-CoA + Pyruvate <-> Acetyl-CoA + Oxaloacetate | cytosol | - | D833_RS0112450 | -
S 2 Methyl 3 oxopropanoyl CoA pyruvate carboxyltransferase | (S)-methylmalonyl-CoA(5-) + Pyruvate <-> Oxaloacetate + Propanoyl-CoA | cytosol | - | D833_RS0112450 | -
Propanoyl-CoA:acetyl-CoA C-acyltransferase | choloyl-CoA(4-) + Propanoyl-CoA <-> 3alpha,7alpha,12alpha-trihydroxy-24-oxo-5beta-cholestan-26-oyl-CoA(4-) + CoA | cytosol | - | D833_RS0113615 or WP_001298545.1 | -
Phosphate acetyltransferase | phosphate + Propanoyl-CoA -> CoA + Propanoyl phosphate | cytosol | 2.3.1.8 | WP_000584522.1 or D833_RS0102110 or WP_000086709.1 | -
Propionate kinase | ADP + Propanoyl phosphate <-> ATP + Propionate | cytosol | 2.7.2.1 | (WP_000095707.1 or D833_RS0106420 or D833_RS0102105) or (D833_RS0106420 or WP_001298325.1) or (WP_001298325.1 or D833_RS0106420) | -
Acetate Coenzyme A Ligase (ADP-Forming) | ATP + CoA + Propionate -> ADP + phosphate + Propanoyl-CoA | cytosol | 6.2.1.13 | (WP_000010237.1 or D833_RS0113600) and (WP_000078223.1 or D833_RS0111500) | -
Acetyl Coenzyme A Synthase (Propionate) | ATP + CoA + Propionate -> AMP + Propanoyl-CoA + Diphosphate | cytosol | 6.2.1.17 | D833_RS0113600 or WP_000010237.1 | -
3-Hydroxypropionate Dehydrogenase | 3-hydroxypropionate + NAD+ <-> H+ + 3-oxopropanoate + NADH | cytosol | 1.1.1.59 | D833_RS0120395 | -
3-Oxopropanoate:NADP+ oxidoreductase (decarboxylating, CoA-acetylating) | CoA + 3-oxopropanoate + NADP+ <-> H+ + Malonyl-CoA + NADPH | cytosol | - | D833_RS0107990 or WP_001289179.1 or WP_000799949.1 | -
Acetoacetyl Coenzyme A:Acetate Coa-Transferase | Acetoacetate + ATP + CoA -> Acetoacetyl-CoA + AMP + Diphosphate | cytosol | 6.2.1.16 | (WP_001443143.1 or D833_RS0118985) and unknown gene | -

Genes: D833_RS0108880, D833_RS0120395, WP_001443143.1, D833_RS0118985, WP_000010237.1, D833_RS0113600, WP_000078223.1, D833_RS0111500, D833_RS0112450, D833_RS0113595, WP_001275885.1, D833_RS0113585, WP_000052186.1, WP_001285915.1, D833_RS0113590, D833_RS0111095, D833_RS0107990, WP_001289179.1, WP_000799949.1, D833_RS0115690, D833_RS0110800, D833_RS0106415, WP_000095707.1, D833_RS0106420, D833_RS0102105, WP_001298325.1, D833_RS0113615, WP_001298545.1, WP_000584522.1, D833_RS0102110, WP_000086709.1